Nucleotide Metabolism in Clostridium saccharoperbutylacetonicum N1 4 HMT
Subsystem of EMBL GEMs Clostridium saccharoperbutylacetonicum N1 4 HMT, a genome-scale metabolic model of Clostridium saccharoperbutylacetonicum N1 4 HMT. It holds 4 reactions and 4 genes.
The model file names no subsystems; reactions are grouped by the subsystem or pathway that their identifiers have in BiGG, VMH, KEGG or MetaCyc, so a group may be only a fragment of its pathway.

1. Adenylate kinase (Inorganic triphosphate) (ADK2), EC 2.7.4.3
   AMP + Inorganic triphosphate <-> ADP + Diphosphate  (cytosol)
   Genes: WP_015390356.1

2. CMP deaminase (CMPDAi), EC 3.5.4.12
   CMP + H+ + H2O -> Ammonium + UMP  (cytosol)
   Genes: WP_015390734.1

3. CTP synthase  NH3 (CTPS1), EC 6.3.4.2
   ATP + Ammonium + UTP -> ADP + CTP + 2 H+ + Phosphate  (cytosol)
   Genes: WP_015390723.1

4. 5-Methylcytosine aminohydrolase (MCSNAH), EC 3.5.4.1
   H+ + H2O + 5-Methylcytosine <-> Ammonium + Thymine  (cytosol)
   Genes: WP_015395690.1